Cardiolipin Biosynthesis CL(18:4(6Z,9Z,12Z,15Z)/18:0/20:5(5Z,8Z,11Z,14Z,17Z)/18:0) (SMP0660160)

Organism: Rattus norvegicus
Category: Metabolite Pathway / Metabolic
Propagated by homology from SMP0219577

Summary
Cardiolipin (CL) is an important component of the inner mitochondrial membrane where it constitutes about 20% of the total lipid composition. It is essential for the optimal function of numerous enzymes that are involved in mitochondrial energy metabolism (Wikipedia). Cardiolipin biosynthesis occurs mainly in the mitochondria, but there also exists an alternative synthesis route for CDP-diacylglycerol that takes place in the endoplasmic reticulum. This second route may supplement this pathway. All membrane-localized enzymes are coloured dark green in the image. First, dihydroxyacetone phosphate (or glycerone phosphate) from glycolysis is used by the cytosolic enzyme glycerol-3-phosphate dehydrogenase [NAD(+)] to synthesize sn-glycerol 3-phosphate. Second, the mitochondrial outer membrane enzyme glycerol-3-phosphate acyltransferase esterifies an acyl-group to the sn-1 position of sn-glycerol 3-phosphate to form 1-acyl-sn-glycerol 3-phosphate (lysophosphatidic acid or LPA). Third, the enzyme 1-acyl-sn-glycerol-3-phosphate acyltransferase converts LPA into phosphatidic acid (PA or 1,2-diacyl-sn-glycerol 3-phosphate) by esterifying an acyl-group to the sn-2 position of the glycerol backbone. PA is then transferred to the inner mitochondrial membrane to continue cardiolipin synthesis. Fourth, magnesium-dependent phosphatidate cytidylyltransferase catalyzes the conversion of PA into CDP-diacylglycerol. Fifth, CDP-diacylglycerol--glycerol-3-phosphate 3-phosphatidyltransferase synthesizes phosphatidylglycerophosphate (PGP). Sixth, phosphatidylglycerophosphatase and protein-tyrosine phosphatase dephosphorylates PGP to form phosphatidylglycerol (PG). Last, cardiolipin synthase catalyzes the synthesis of cardiolipin by transferring a phosphatidyl group from a second CDP-diacylglycerol to PG. It requires a divalent metal cation cofactor.

References
PMID 15057822, PMID 22673903, PMID 15489334, PMID 15632090